Path2Models BMID000000142023: Terpenoid backbone biosynthesis
Organism: Lactobacillus rhamnosus (strain ATCC 53103 / GG)
15 reactions and 22 genes.
The model assigns no subsystems; reactions are grouped by the KEGG pathway of their KEGG reaction, so a group may be only a fragment of its pathway. Arrows are two-way because the pipeline did not curate directions.

- H(+) + CoA + (3S)-3-hydroxy-3-methylglutaryl-CoA(5-) <=> acetoacetyl-CoA(4-) + H2O + acetyl-CoA(4-) in the intracellular. acetyl-CoA:acetoacetyl-CoA C-acetyltransferase (thioester-hydrolysing, carboxymethyl-forming) (EC 2.3.3.10, 4.1.3.5), encoded by LGG_01837.
- CoA + acetoacetyl-CoA(4-) <=> 2 acetyl-CoA(4-) in the intracellular. Acetyl-CoA:acetyl-CoA C-acetyltransferase (EC 2.3.1.16, 2.3.1.9), encoded by LGG_01839.
- H(+) + 4-CDP-2-C-methyl-D-erythritol 2-phosphate + ADP <=> 4-CDP-2-C-methyl-D-erythritol(2-) + ATP in the intracellular. ATP:4-(Cytidine 5'-diphospho)-2-C-methyl-D-erythritol 2-phosphotransferase (EC 2.7.1.148), encoded by LGG_02568 or MetaCyc_GCGS_2534_MONOMER.
- 2 H(+) + 2 NADH(2-) + (3S)-3-hydroxy-3-methylglutaryl-CoA(5-) <=> CoA + (R)-mevalonate + 2 NAD(+) in the intracellular. (R)-Mevalonate:NAD+ oxidoreductase (CoA-acetylating) (EC 1.1.1.88), encoded by LGG_01838 or MetaCyc_GCGS_1818_MONOMER.
- H(+) + (R)-5-phosphonatomevalonate(3-) + ADP <=> ATP + (R)-mevalonate in the intracellular. ATP:(R)-mevalonate 5-phosphotransferase (EC 2.7.1.36), encoded by LGG_01498 or MetaCyc_GCGS_1481_MONOMER.
- 2 H(+) + (3S)-3-hydroxy-3-methylglutaryl-CoA(5-) + 2 NADPH <=> CoA + (R)-mevalonate + 2 NADP(+) in the intracellular. (R)-Mevalonate:NADP+ oxidoreductase (CoA acylating) (EC 1.1.1.34), encoded by LGG_01838.
- Dimethylallyl diphosphate <=> Isopentenyl diphosphate in the intracellular. Isopentenyl-diphosphate delta3-delta2-isomerase (EC 5.3.3.2), encoded by LGG_01500 or MetaCyc_GCGS_1483_MONOMER.
- H(+) + CO(2) + ADP + Isopentenyl diphosphate + phosphate <=> ATP + (R)-Mevalonate-5-diphosphate in the intracellular. ATP:(R)-5-diphosphomevalonate carboxy-lyase (adding ATP; isopentenyl-diphosphate-forming) (EC 4.1.1.33), encoded by LGG_01499 or MetaCyc_GCGS_1482_MONOMER.
- (R)-Mevalonate-5-diphosphate + ADP <=> H(+) + ATP + (R)-5-phosphonatomevalonate(3-) in the intracellular. ATP:(R)-5-phosphomevalonate phosphotransferase (EC 2.7.4.2), encoded by LGG_01061 or MetaCyc_GCGS_1054_MONOMER.
- Dimethylallyl diphosphate + Isopentenyl diphosphate <=> Geranyl diphosphate + diphosphate(3-) in the intracellular. GPPSYN-RXN (EC 2.5.1.1, 2.5.1.10, 2.5.1.29), encoded by LGG_01680.
- Geranyl diphosphate + Isopentenyl diphosphate <=> diphosphate(3-) + Farnesyl diphosphate in the intracellular. Geranyl-diphosphate:isopentenyl-diphosphate geranyltrans-transferase (EC 2.5.1.1, 2.5.1.10, 2.5.1.29), encoded by LGG_01680 or MetaCyc_GCGS_1660_MONOMER.
- Farnesyl diphosphate + 8 Isopentenyl diphosphate <=> 8 diphosphate(3-) + Undecaprenyl diphosphate in the intracellular. (2E,6E)-farnesyl-diphosphate:isopentenyl-diphosphate cistransferase (adding 8 isopentenyl units) (EC 2.5.1.31), encoded by LGG_01621 or MetaCyc_GCGS_1602_MONOMER.
- Farnesyl diphosphate + Isopentenyl diphosphate <=> diphosphate(3-) + Geranylgeranyl diphosphate in the intracellular. trans,trans-Farnesyl-diphosphate:isopentenyl-diphosphate farnesyltranstransferase (EC 2.5.1.29), encoded by LGG_01680 or MetaCyc_GCGS_2278_MONOMER.
- Farnesyl diphosphate + 4 Isopentenyl diphosphate <=> 4 diphosphate(3-) + all-trans-Heptaprenyl diphosphate in the intracellular. (2E,6E)-farnesyl-diphosphate:isopentenyl-diphosphate farnesyltranstransferase (adding 4 isopentenyl units) (EC 2.5.1.30), encoded by LGG_02182 or LGG_02310 or LGG_02311.
- H(+) + pyruvate + D-glyceraldehyde 3-phosphate <=> CO(2) + 1-deoxy-D-xylulose 5-phosphate(2-) in the intracellular. 1-Deoxy-D-xylulose-5-phosphate pyruvate-lyase (carboxylating) (EC 2.2.1.7), no gene assigned.